AGORA2 Streptococcus pneumoniae AP200: Hyaluronan metabolism
Organism: Streptococcus pneumoniae AP200
3 reactions.

reaction | equation | compartment | EC | gene rule | PMID
GLCAASE8e: beta-glucuronidase, hyaluronan degradation | Water + hyaluronan → D-glucuronate + hyaluronan degradation product 1 | extracellular space | 3.2.1.31 | - | -
NACHEX27e: beta-N-acetylhexosaminidase, hyaluronan degradation | Water + hyaluronan degradation product 1 → N-acetyl-D-glucosamine + hyaluronan biosynthesis, precursor 1 | extracellular space | 3.2.1.52 | - | -
GLCAASE9e: beta-glucuronidase, hyaluronan degradation | 2 Water + hyaluronan biosynthesis, precursor 1 → N-acetyl-D-glucosamine + D-glucuronate | extracellular space | 3.2.1.31 | - | -